Phosphotransferase system (PTS) - Marinobacter sp. MMG032
KEGG pathway mamm02060
Organism: Marinobacter sp. MMG032 (Prokaryotes > Bacteria > other Gammaproteobacteria > Marinobacter)
Projected from a reference pathway through KEGG orthologs, so not all of it need apply to this organism.
Only part of this genome's gene assignments is listed here.
Class: Environmental Information Processing > Membrane transport

[Interactions and regulation (reference wiring, genes placed by orthology)]
- Nitrogen is linked to ptsN (relation type not given).

[Genes]
- ptsN (ABNF92_16965): nitrogen PTS system EIIA component [K02806; EC 2.7.1.-]
- ptsP (ABNF92_06960): phosphotransferase system, enzyme I, PtsP [K08484; EC 2.7.3.9]
